blankName (saracardoso/Metabolic_Models): Bile acid recycling
Organism: Homo sapiens
33 reactions and 16 genes.

1. MAR01847, EC 3.1.6.2
   H2O + sulfoglycolithocholate => glycolithocholate + H+ + sulfate  (cytosol)
   Genes: STS
   Evidence: PMID 1606923, 10049998 Closed in the default model.

2. MAR01848, EC 6.2.1.7
   AMP + choloyl-CoA + PPi <=> ATP + cholate + CoA  (endoplasmic reticulum)
   Genes: SLC27A5 or SLC27A2
   Evidence: PMID 10749848, 10884298, 438652

3. MAR01875
   cholate [extracellular] + GSH [cytosol] + HCO3- [cytosol] <=> cholate [cytosol] + GSH [extracellular] + HCO3- [extracellular]
   Genes: SLC7A9 or SLCO1A2 or SLCO1B3
   Evidence: PMID 11076394, 11076396, 14579113

4. MAR01888
   chenodiol [extracellular] + HCO3- [cytosol] + S-glutathionyl-ethacrynic acid [cytosol] <=> chenodiol [cytosol] + HCO3- [extracellular] + S-glutathionyl-ethacrynic acid [extracellular]
   Genes: SLC7A9 or SLCO1A2 or SLCO1B3
   Evidence: PMID 11076394, 11076396, 14579113

5. MAR01853
   ATP [cytosol] + chenodiol [cytosol] + H2O [cytosol] => ADP [cytosol] + chenodiol [extracellular] + H+ [cytosol] + Pi [cytosol]
   Genes: ABCC2 or ABCC1
   Evidence: PMID 14716480, 15209530, 15297262

6. MAR01864
   chenodiol [extracellular] + 2 Na+ [extracellular] => chenodiol [cytosol] + 2 Na+ [cytosol]
   Genes: SLC10A1 or SLC10A2
   Evidence: PMID 11076396, 11819755, 17404808, 6384004 Closed in the default model.

7. MAR01886
   chenodiol [extracellular] + glutathionyl-leukotriene C4 [cytosol] + HCO3- [cytosol] => chenodiol [cytosol] + glutathionyl-leukotriene C4 [extracellular] + HCO3- [extracellular]
   Genes: SLC7A9 or SLCO1A2 or SLCO1B3
   Evidence: PMID 11076394, 11076396, 14579113 Closed in the default model.

8. MAR01887
   chenodiol [extracellular] + HCO3- [cytosol] + S-glutathionyl-2-4-dinitrobenzene [cytosol] => chenodiol [cytosol] + HCO3- [extracellular] + S-glutathionyl-2-4-dinitrobenzene [extracellular]
   Genes: SLC7A9 or SLCO1A2 or SLCO1B3
   Evidence: PMID 11076394, 11076396, 14579113 Closed in the default model.

9. MAR01880
   cholate [extracellular] + glutathionyl-leukotriene C4 [cytosol] + HCO3- [cytosol] => cholate [cytosol] + glutathionyl-leukotriene C4 [extracellular] + HCO3- [extracellular]
   Genes: SLC7A9 or SLCO1A2 or SLCO1B3
   Evidence: PMID 11076394, 11076396, 14579113 Closed in the default model.

10. MAR01881
   cholate [extracellular] + HCO3- [cytosol] + S-glutathionyl-2-4-dinitrobenzene [cytosol] => cholate [cytosol] + HCO3- [extracellular] + S-glutathionyl-2-4-dinitrobenzene [extracellular]
   Genes: SLC7A9 or SLCO1A2 or SLCO1B3
   Evidence: PMID 11076394, 11076396, 14579113 Closed in the default model.

11. MAR01882
   cholate [extracellular] + HCO3- [cytosol] + S-glutathionyl-ethacrynic acid [cytosol] => cholate [cytosol] + HCO3- [extracellular] + S-glutathionyl-ethacrynic acid [extracellular]
   Genes: SLC7A9 or SLCO1A2 or SLCO1B3
   Evidence: PMID 11076394, 11076396, 14579113 Closed in the default model.

12. MAR01896
   ATP [cytosol] + bilirubin-bisglucuronoside [cytosol] + H2O [cytosol] => ADP [cytosol] + bilirubin-bisglucuronoside [extracellular] + H+ [cytosol] + Pi [cytosol]
   Genes: ABCC2 or ABCC1 or ABCC3
   Evidence: PMID 16983557, 16847695

13. MAR01862
   glycocholate [extracellular] + Na+ [extracellular] => glycocholate [cytosol] + Na+ [cytosol]
   Genes: SLC10A1 or SLC10A2
   Evidence: PMID 15297262 Closed in the default model.

14. MAR01868
   ATP [cytosol] + glycocholate [cytosol] + H2O [cytosol] => ADP [cytosol] + glycocholate [extracellular] + H+ [cytosol] + Pi [cytosol]
   Genes: ABCB11 or ABCC3 or ABCC4 or SLC51A or SLC51B or ABCC11
   Evidence: PMID 12663868, 17404808, 11076396 Closed in the default model.

15. MAR01863
   glycocholate [extracellular] + 2 Na+ [extracellular] => glycocholate [cytosol] + 2 Na+ [cytosol]
   Genes: SLC10A1 or SLC10A2
   Evidence: PMID 11076396, 11819755, 17404808, 6384004 Closed in the default model.

16. MAR01876
   glycocholate [extracellular] + GSH [cytosol] + HCO3- [cytosol] => glycocholate [cytosol] + GSH [extracellular] + HCO3- [extracellular]
   Genes: SLC7A9 or SLCO1A2 or SLCO1B3
   Evidence: PMID 11076394, 11076396, 14579113 Closed in the default model.

17. MAR01883
   glutathionyl-leukotriene C4 [cytosol] + glycocholate [extracellular] + HCO3- [cytosol] => glutathionyl-leukotriene C4 [extracellular] + glycocholate [cytosol] + HCO3- [extracellular]
   Genes: SLC7A9 or SLCO1A2 or SLCO1B3
   Evidence: PMID 11076394, 11076396, 14579113 Closed in the default model.

18. MAR01884
   glycocholate [extracellular] + HCO3- [cytosol] + S-glutathionyl-2-4-dinitrobenzene [cytosol] => glycocholate [cytosol] + HCO3- [extracellular] + S-glutathionyl-2-4-dinitrobenzene [extracellular]
   Genes: SLC7A9 or SLCO1A2 or SLCO1B3
   Evidence: PMID 11076394, 11076396, 14579113 Closed in the default model.

19. MAR01885
   glycocholate [extracellular] + HCO3- [cytosol] + S-glutathionyl-ethacrynic acid [cytosol] => glycocholate [cytosol] + HCO3- [extracellular] + S-glutathionyl-ethacrynic acid [extracellular]
   Genes: SLC7A9 or SLCO1A2 or SLCO1B3
   Evidence: PMID 11076394, 11076396, 14579113 Closed in the default model.

20. MAR01865
   2 Na+ [extracellular] + taurocholate [extracellular] => 2 Na+ [cytosol] + taurocholate [cytosol]
   Genes: SLC10A1 or SLC10A2
   Evidence: PMID 11076396, 11819755, 17404808, 6384004 Closed in the default model.

21. MAR01870
   ATP [cytosol] + H2O [cytosol] + taurocholate [cytosol] => ADP [cytosol] + H+ [cytosol] + Pi [cytosol] + taurocholate [extracellular]
   Genes: ABCB11 or ABCC3 or ABCC4 or SLC51A or SLC51B or ABCC11
   Evidence: PMID 12663868, 17404808, 11076396 Closed in the default model.

22. MAR01877
   GSH [cytosol] + HCO3- [cytosol] + taurocholate [extracellular] => GSH [extracellular] + HCO3- [extracellular] + taurocholate [cytosol]
   Genes: SLC7A9 or SLCO1A2 or SLCO1B3
   Evidence: PMID 11076394, 11076396, 14579113 Closed in the default model.

23. MAR01889
   glutathionyl-leukotriene C4 [cytosol] + HCO3- [cytosol] + taurocholate [extracellular] => glutathionyl-leukotriene C4 [extracellular] + HCO3- [extracellular] + taurocholate [cytosol]
   Genes: SLC7A9 or SLCO1A2 or SLCO1B3
   Evidence: PMID 11076394, 11076396, 14579113 Closed in the default model.

24. MAR01890
   HCO3- [cytosol] + S-glutathionyl-2-4-dinitrobenzene [cytosol] + taurocholate [extracellular] => HCO3- [extracellular] + S-glutathionyl-2-4-dinitrobenzene [extracellular] + taurocholate [cytosol]
   Genes: SLC7A9 or SLCO1A2 or SLCO1B3
   Evidence: PMID 11076394, 11076396, 14579113 Closed in the default model.

25. MAR01891
   HCO3- [cytosol] + S-glutathionyl-ethacrynic acid [cytosol] + taurocholate [extracellular] => HCO3- [extracellular] + S-glutathionyl-ethacrynic acid [extracellular] + taurocholate [cytosol]
   Genes: SLC7A9 or SLCO1A2 or SLCO1B3
   Evidence: PMID 11076394, 11076396, 14579113 Closed in the default model.

26. MAR01866
   2 Na+ [extracellular] + taurochenodeoxycholate [extracellular] => 2 Na+ [cytosol] + taurochenodeoxycholate [cytosol]
   Genes: SLC10A1 or SLC10A2
   Evidence: PMID 11076396, 11819755, 17404808, 6384004 Closed in the default model.

27. MAR01872
   ATP [cytosol] + H2O [cytosol] + taurochenodeoxycholate [cytosol] => ADP [cytosol] + H+ [cytosol] + Pi [cytosol] + taurochenodeoxycholate [extracellular]
   Genes: ABCB11 or ABCC1 or ABCC3 or ABCC4 or SLC51A or SLC51B
   Evidence: PMID 12663868, 17404808, 11076396 Closed in the default model.

28. MAR01879
   GSH [cytosol] + HCO3- [cytosol] + taurochenodeoxycholate [extracellular] => GSH [extracellular] + HCO3- [extracellular] + taurochenodeoxycholate [cytosol]
   Genes: SLC7A9 or SLCO1A2 or SLCO1B3
   Evidence: PMID 11076394, 11076396, 14579113 Closed in the default model.

29. MAR01892
   glutathionyl-leukotriene C4 [cytosol] + HCO3- [cytosol] + taurochenodeoxycholate [extracellular] => glutathionyl-leukotriene C4 [extracellular] + HCO3- [extracellular] + taurochenodeoxycholate [cytosol]
   Genes: SLC7A9 or SLCO1A2 or SLCO1B3
   Evidence: PMID 11076394, 11076396, 14579113 Closed in the default model.

30. MAR01893
   HCO3- [cytosol] + S-glutathionyl-2-4-dinitrobenzene [cytosol] + taurochenodeoxycholate [extracellular] => HCO3- [extracellular] + S-glutathionyl-2-4-dinitrobenzene [extracellular] + taurochenodeoxycholate [cytosol]
   Genes: SLC7A9 or SLCO1A2 or SLCO1B3
   Evidence: PMID 11076394, 11076396, 14579113 Closed in the default model.

31. MAR01894
   HCO3- [cytosol] + S-glutathionyl-ethacrynic acid [cytosol] + taurochenodeoxycholate [extracellular] => HCO3- [extracellular] + S-glutathionyl-ethacrynic acid [extracellular] + taurochenodeoxycholate [cytosol]
   Genes: SLC7A9 or SLCO1A2 or SLCO1B3
   Evidence: PMID 11076394, 11076396, 14579113 Closed in the default model.

32. MAR01867
   glycochenodeoxycholate [extracellular] + 2 Na+ [extracellular] => glycochenodeoxycholate [cytosol] + 2 Na+ [cytosol]
   Genes: SLC10A1 or SLC10A2
   Evidence: PMID 11076396, 11819755, 17404808, 6384004 Closed in the default model.

33. MAR01874
   ATP [cytosol] + glycochenodeoxycholate [cytosol] + H2O [cytosol] => ADP [cytosol] + glycochenodeoxycholate [extracellular] + H+ [cytosol] + Pi [cytosol]
   Genes: ABCB11 or ABCC3 or ABCC4 or SLC51A or SLC51B
   Evidence: PMID 12663868, 17404808, 11076396 Closed in the default model.

Genes: STS, SLC27A5, SLC27A2, ABCC2, ABCC1, SLC10A1, SLC10A2, ABCB11, ABCC3, ABCC4, SLC51A, SLC51B, ABCC11, SLC7A9, SLCO1A2, SLCO1B3